One subsystem of Lactobacillus casei strain MJA 12 (Tjmoutinho/Lactobacillus), a genome-scale metabolic model of Lacticaseibacillus casei: 8 reactions and 21 genes.
The model file names no subsystems; reactions are grouped by the subsystem or pathway that their identifiers have in BiGG, VMH, KEGG or MetaCyc, so a group may be only a fragment of its pathway.

- Glucose-1-phosphate + TTP ⇌ PPi + dTDPglucose in the cytosol. dTTP:alpha-D-glucose-1-phosphate thymidylyltransferase (EC 2.7.7.24), encoded by 1582__SBML_DOTWSBML_DOT__peg_._129 or 1582__SBML_DOTWSBML_DOT__peg_._2943 or 1582__SBML_DOTWSBML_DOT__peg_._2984 or 1582__SBML_DOTWSBML_DOT__peg_._3013.
- dTDPglucose → H2O + dTDP-4-oxo-6-deoxy-D-glucose in the cytosol. dTDPglucose 4,6-hydro-lyase (EC 4.2.1.46), encoded by 1582__SBML_DOTWSBML_DOT__peg_._127 or 1582__SBML_DOTWSBML_DOT__peg_._1859 or 1582__SBML_DOTWSBML_DOT__peg_._2945 or 1582__SBML_DOTWSBML_DOT__peg_._2982 or 1582__SBML_DOTWSBML_DOT__peg_._3011.
- dTDP-4-oxo-6-deoxy-D-glucose ⇌ dTDP-4-oxo-L-rhamnose in the cytosol. dTDP-4-dehydro-6-deoxy-D-glucose 3,5-epimerase (EC 5.1.3.13), encoded by 1582__SBML_DOTWSBML_DOT__peg_._128 or 1582__SBML_DOTWSBML_DOT__peg_._2944 or 1582__SBML_DOTWSBML_DOT__peg_._2983 or 1582__SBML_DOTWSBML_DOT__peg_._3012.
- NADP + dTDP-rhamnose ⇌ NADPH + H+ + dTDP-4-oxo-L-rhamnose in the cytosol. dTDP-6-deoxy-L-mannose:NADP+ 4-oxidoreductase (EC 1.1.1.133), encoded by (1582__SBML_DOTWSBML_DOT__peg_._126 or 1582__SBML_DOTWSBML_DOT__peg_._2946 or 1582__SBML_DOTWSBML_DOT__peg_._2981 or 1582__SBML_DOTWSBML_DOT__peg_._3010) or (1582__SBML_DOTWSBML_DOT__peg_._126 or 1582__SBML_DOTWSBML_DOT__peg_._2946 or 1582__SBML_DOTWSBML_DOT__peg_._2981 or 1582__SBML_DOTWSBML_DOT__peg_._3010).
- H2O + Inositol 3-phosphate → Phosphate + L-Inositol in the cytosol. 1D-myo-Inositol 3-phosphate phosphohydrolase (EC 3.1.3.25), encoded by 1582__SBML_DOTWSBML_DOT__peg_._733.
- NAD + L-Inositol ⇌ NADH + H+ + 2-Inosose in the cytosol. myo-Inositol:NAD+ 2-oxidoreductase (EC 1.1.1.18), encoded by 1582__SBML_DOTWSBML_DOT__peg_._1253.
- ATP + Streptomycin ⇌ ADP + Streptomycin 6-phosphate in the cytosol. ATP:streptomycin 6-phosphotransferase (EC 2.7.1.72), encoded by 1582__SBML_DOTWSBML_DOT__peg_._2591.
- ATP + D-Glucose ⇌ ADP + H+ + D-glucose-6-phosphate in the cytosol. ATP:D-glucose 6-phosphotransferase (EC 2.7.1.1, 2.7.1.2), encoded by 1582__SBML_DOTWSBML_DOT__peg_._1076.

Subsystem: Streptomycin biosynthesis